AGORA2 Streptococcus pneumoniae PNI0006: Glutathione metabolism
Organism: Streptococcus pneumoniae PNI0006
5 reactions and 3 genes.

1. Alanyl Aminopeptidase (Cys-Gly) (AMPTASECG), EC 3.4.11.1, 3.4.11.2, 3.4.11.23, 3.4.13.-, 3.4.13.18
   L-cysteinylglycine + H2O => L-cysteine + Glycine  (cytosol)
   Genes: PNI0006_RS08325 or PNI0006_RS04195

2. Gamma-Glutamylcysteine Synthetase (GLUCYS), EC 6.3.2.2
   ATP + L-cysteine + L-glutamate => ADP + gamma-L-Glutamyl-L-cysteine + H+ + phosphate  (cytosol)

3. Glutathione Synthetase (GTHS), EC 6.3.2.3
   ATP + gamma-L-Glutamyl-L-cysteine + Glycine => ADP + Reduced glutathione + H+ + phosphate  (cytosol)

4. glutathione disulfide reductase (GTHRD), EC 1.8.1.7
   2 Reduced glutathione + NADP+ <=> Oxidized glutathione + H+ + NADPH  (cytosol)
   Genes: PNI0006_RS06805

5. Gamma-glutamyltransferase (GGTA), EC 2.3.2.2
   L-cysteinylglycine + L-glutamate => Reduced glutathione + H2O  (cytosol)